Path2Models BMID000000141384: Citrate cycle (TCA cycle)
Organism: Thermanaerovibrio acidaminovorans (strain ATCC 49978 / DSM 6589 / Su883)
20 reactions and 40 genes.
The model assigns no subsystems; reactions are grouped by the KEGG pathway of their KEGG reaction, so a group may be only a fragment of its pathway. Arrows are two-way because the pipeline did not curate directions.

- H(+) + oxalatosuccinate(3-) ⇌ CO(2) + 2-oxoglutarate in the intracellular. oxalosuccinate carboxy-lyase (2-oxoglutarate-forming) (EC 1.1.1.41, 1.1.1.42, 4.1.1.-), encoded by Taci_0021 or MetaCyc_GH4K_21_MONOMER. KEGG R00268.
- 2 H(+) + CO(2) + 2 reduced ferredoxin + succinyl-CoA(5-) ⇌ CoA + 2 oxidized ferredoxin + 2-oxoglutarate in the intracellular. 2-oxoglutarate:ferredoxin oxidoreductase (decarboxylating) (EC 1.2.7.3), encoded by Taci_0585 or Taci_0586 or Taci_0587 or Taci_0588 or Taci_0614 or Taci_0615 or Taci_0964 or Taci_0965 or Taci_0966 or Taci_0967. KEGG R01197.
- NAD(+) + isocitrate(3-) ⇌ NADH(2-) + CO(2) + 2-oxoglutarate in the intracellular. Isocitrate:NAD+ oxidoreductase (decarboxylating) (EC 1.1.1.286, 1.1.1.41), encoded by Taci_0021. KEGG R00709.
- 2 H(+) + 2-oxoglutarate + Thiamine diphosphate ⇌ CO(2) + 3-Carboxy-1-hydroxypropyl-ThPP in the intracellular. R00621 (EC 1.2.4.2), encoded by Taci_0585 or Taci_0586 or Taci_0587 or Taci_0588 or Taci_0614 or Taci_0615 or Taci_0964 or Taci_0965 or Taci_0966 or Taci_0967. KEGG R00621.
- [Dihydrolipoyllysine-residue succinyltransferase] S-succinyldihydrolipoyllysine + Thiamine diphosphate ⇌ 3-Carboxy-1-hydroxypropyl-ThPP + Enzyme N6-(lipoyl)lysine in the intracellular. R03316 (EC 1.2.4.2), encoded by Taci_0585 or Taci_0586 or Taci_0587 or Taci_0588 or Taci_0614 or Taci_0615 or Taci_0964 or Taci_0965 or Taci_0966 or Taci_0967. KEGG R03316.
- H(+) + NADH(2-) + Enzyme N6-(lipoyl)lysine ⇌ dihydrolipoylprotein + NAD(+) in the intracellular. enzyme N6-(dihydrolipoyl)lysine:NAD+ oxidoreductase (EC 1.8.1.4), encoded by Taci_0585 or Taci_0586 or Taci_0587 or Taci_0588 or Taci_0614 or Taci_0615 or Taci_0964 or Taci_0965 or Taci_0966 or Taci_0967. KEGG R07618.
- dihydrolipoylprotein + succinyl-CoA(5-) ⇌ CoA + [Dihydrolipoyllysine-residue succinyltransferase] S-succinyldihydrolipoyllysine in the intracellular. succinyl-CoA:enzyme N6-(dihydrolipoyl)lysine S-succinyltransferase (EC 2.3.1.61), encoded by Taci_0585 or Taci_0586 or Taci_0587 or Taci_0588 or Taci_0614 or Taci_0615 or Taci_0964 or Taci_0965 or Taci_0966 or Taci_0967. KEGG R02570.
- H(+) + NADH(2-) + oxaloacetate ⇌ NAD(+) + (S)-malate in the intracellular. (S)-malate:NAD+ oxidoreductase (EC 1.1.1.299, 1.1.1.37, 1.1.1.38), no gene assigned. KEGG R00342.
- H2O + fumarate(2-) ⇌ (S)-malate in the intracellular. (S)-malate hydro-lyase (fumarate-forming) (EC 4.2.1.2), encoded by Taci_0302 or Taci_0303. KEGG R01082.
- CO(2) + ADP + phosphoenolpyruvate ⇌ ATP + oxaloacetate in the intracellular. ATP:oxaloacetate carboxy-lyase (transphosphorylating;phosphoenolpyruvate-forming) (EC 4.1.1.49), encoded by Taci_0386. KEGG R00341.
- H2O + acetyl-CoA(4-) + oxaloacetate ⇌ H(+) + CoA + citrate in the intracellular. acetyl-CoA:oxaloacetate C-acetyltransferase (thioester-hydrolysing) (EC 2.3.3.1, 2.3.3.3, 4.1.3.7), encoded by Taci_0447 or Taci_0022 or Taci_0023 or Taci_0024 or Taci_0339 or Taci_0340 or Taci_0341 or Taci_1369 or Taci_1370 or Taci_1371. KEGG R00351.
- H2O + cis-aconitate(3-) ⇌ citrate in the intracellular. citrate hydro-lyase (cis-aconitate-forming) (EC 4.2.1.3, 4.2.1.4), encoded by Taci_0020 or MetaCyc_GH4K_20_MONOMER. KEGG R01325.
- CoA + citrate + ATP ⇌ acetyl-CoA(4-) + oxaloacetate + ADP + phosphate in the intracellular. acetyl-CoA:oxaloacetate C-acetyltransferase [(pro-S)-carboxymethyl-forming, ADP-phosphorylating] (EC 2.3.3.8, 4.1.3.6), encoded by Taci_0447 or Taci_0022 or Taci_0023 or Taci_0024 or Taci_0339 or Taci_0340 or Taci_0341 or Taci_1369 or Taci_1370 or Taci_1371. KEGG R00352.
- H(+) + CO(2) + reduced ferredoxin + acetyl-CoA(4-) ⇌ CoA + oxidized ferredoxin + pyruvate in the intracellular. pyruvate:ferredoxin 2-oxidoreductase (CoA-acetylating) (EC 1.2.7.-, 1.2.7.1), encoded by Taci_1437 or Taci_1436 or MetaCyc_GH4K_378_MONOMER or MetaCyc_GH4K_588_MONOMER or MetaCyc_GH4K_619_MONOMER or MetaCyc_GH4K_993_MONOMER or MetaCyc_GH4K_1484_MONOMER. KEGG R01196.
- H(+) + H(+) + pyruvate + Thiamine diphosphate ⇌ CO(2) + 2-Hydroxyethyl-ThPP in the intracellular. pyruvate:thiamin diphosphate acetaldehydetransferase (decarboxylating) (EC 1.2.4.1, 2.2.1.6, 4.1.1.1), encoded by Taci_1607 or Taci_1613. KEGG R00014.
- H(+) + oxaloacetate + GTP ⇌ CO(2) + GDP(2-) + phosphoenolpyruvate in the intracellular. GTP:oxaloacetate carboxy-lyase (adding GTP;phosphoenolpyruvate-forming) (EC 4.1.1.32), encoded by Taci_0386. KEGG R00431.
- H(+) + CO(2) + phosphoenolpyruvate + IDP ⇌ ITP(3-) + oxaloacetate in the intracellular. ITP:oxaloacetate carboxy-lyase (adding ITP; phosphoenolpyruvate-forming) (EC 4.1.1.32, 4.1.1.49), encoded by Taci_0386. KEGG R00726.
- pyruvate + ATP + bicarbonate ⇌ H(+) + oxaloacetate + ADP + phosphate in the intracellular. Pyruvate:carbon-dioxide ligase (ADP-forming) (EC 6.4.1.1), encoded by Taci_0241 or Taci_0294 or Taci_1435 or MetaCyc_GH4K_1483_MONOMER. KEGG R00344.
- H(+) + oxalatosuccinate(3-) + NADPH ⇌ NADP(+) + isocitrate(3-) in the intracellular. Isocitrate:NADP+ oxidoreductase (EC 1.1.1.42), encoded by Taci_0021. KEGG R01899.
- H2O + cis-aconitate(3-) ⇌ isocitrate(3-) in the intracellular. isocitrate hydro-lyase (cis-aconitate-forming) (EC 4.2.1.3), encoded by Taci_0020. KEGG R01900.

Genes: Taci_0386, Taci_0585, Taci_0586, Taci_0587, Taci_0588, Taci_0614, Taci_0615, Taci_0964, Taci_0965, Taci_0966, Taci_0967, Taci_0021, MetaCyc_GH4K_21_MONOMER, Taci_0302, Taci_0303, Taci_0020, MetaCyc_GH4K_20_MONOMER, Taci_0447, Taci_0022, Taci_0023, Taci_0024, Taci_0339, Taci_0340, Taci_0341, Taci_1369, Taci_1370, Taci_1371, Taci_1607, Taci_1613, Taci_1437, Taci_1436, MetaCyc_GH4K_378_MONOMER, MetaCyc_GH4K_588_MONOMER, MetaCyc_GH4K_619_MONOMER, MetaCyc_GH4K_993_MONOMER, MetaCyc_GH4K_1484_MONOMER, Taci_0241, Taci_0294, Taci_1435, MetaCyc_GH4K_1483_MONOMER